Lactobacillus helveticus MTCC 5463 (Tjmoutinho/Lactobacillus): Pantothenate and CoA biosynthesis
Organism: Lactobacillus helveticus MTCC 5463
11 reactions and 6 genes.
The model file names no subsystems; reactions are grouped by the subsystem or pathway that their identifiers have in BiGG, VMH, KEGG or MetaCyc, so a group may be only a fragment of its pathway.

- ATP + PAN ⇌ ADP + H+ + 4-phosphopantothenate in the cytosol. ATP:pantothenate 4'-phosphotransferase (EC 2.7.1.33), encoded by 947827_._8_._peg_._1197 or 947827_._8_._peg_._1197.
- CTP + L-Cysteine + 4-phosphopantothenate → PPi + CMP + 2 H+ + (R)-4'-Phosphopantothenoyl-L-cysteine in the cytosol. (R)-4'-Phosphopantothenate:L-cysteine ligase (EC 6.3.2.5), encoded by 947827_._8_._peg_._309.
- ATP + N-Pantothenoylcysteine ⇌ ADP + H+ + (R)-4'-Phosphopantothenoyl-L-cysteine in the cytosol. ATP:pantothenate 4'-phosphotransferase (EC 2.7.1.33), encoded by 947827_._8_._peg_._1197.
- H+ + (R)-4'-Phosphopantothenoyl-L-cysteine → CO2 + Phosphopantetheine in the cytosol. N-[(R)-4'-Phosphopantothenoyl]-L-cysteine carboxy-lyase (EC 4.1.1.36), encoded by 947827_._8_._peg_._309 and 947827_._8_._peg_._309.
- ATP + Phosphopantetheine ⇌ PPi + Dephospho-CoA in the cytosol. ATP:pantetheine-4'-phosphate adenylyltransferase (EC 2.7.7.3), encoded by 947827_._8_._peg_._152.
- ATP + Dephospho-CoA → ADP + CoA + H+ in the cytosol. ATP:dephospho-CoA 3'-phosphotransferase (EC 2.7.1.24), encoded by 947827_._8_._peg_._1045.
- ATP + Pantetheine ⇌ ADP + H+ + Phosphopantetheine in the cytosol. ATP:pantothenate 4'-phosphotransferase (EC 2.7.1.33, 2.7.1.34), encoded by 947827_._8_._peg_._1197.
- 2 H+ + Phosphopantetheine + apo-ACP → H2O + ACP in the cytosol. [Acyl-carrier-protein] 4'-pantetheine-phosphohydrolase (EC 3.1.4.14), no gene assigned.
- ATP + L-Cysteine + 4-phosphopantothenate → PPi + AMP + 2 H+ + (R)-4'-Phosphopantothenoyl-L-cysteine in the cytosol. (R)-4'-Phosphopantothenate:L-cysteine ligase (EC 6.3.2.5, 6.3.2.51), encoded by 947827_._8_._peg_._309.
- NADP + Pantoate ⇌ NADPH + H+ + 2-Dehydropantoate in the cytosol. (R)-Pantoate:NADP+ 2-oxidoreductase (EC 1.1.1.169), encoded by 947827_._8_._peg_._2261 or 947827_._8_._peg_._2261.
- H2O + 3-Methyl-2-oxobutanoate + 5-10-Methylenetetrahydrofolate ⇌ Tetrahydrofolate + 2-Dehydropantoate in the cytosol. 5,10-Methylenetetrahydrofolate:3-methyl-2-oxobutanoate hydroxymethyltransferase (EC 2.1.2.11), encoded by 947827_._8_._peg_._951.

Genes: 947827_._8_._peg_._309, 947827_._8_._peg_._1045, 947827_._8_._peg_._152, 947827_._8_._peg_._1197, 947827_._8_._peg_._2261, 947827_._8_._peg_._951